Fatty acid biosynthesis in Weissella cibaria
Subsystem of 137591.34 (emmamglass/ProbioticsAndWomensHealth), a genome-scale metabolic model of Weissella cibaria. It holds 35 reactions and 20 genes.
The model file names no subsystems; reactions are grouped by the subsystem or pathway that their identifiers have in BiGG, VMH, KEGG or MetaCyc, so a group may be only a fragment of its pathway.
The model names genes by KEGG entries, such as wcb:AO080_10000. These are probably homologs, not this organism's own genes.

- Acetyl-CoA + ATP + H2CO3 -> Malonyl-CoA + ADP + Phosphate + H+ in the cytosol. ACCOACr (EC 6.4.1.2), encoded by wcb:AO080_10000 or wcb:AO080_10020 or wcb:AO080_08285 or wcb:AO080_08275 or wcb:AO080_08290 or wcb:AO080_08280 or wcb:AO080_10005 or wcb:AO080_10010.
- H+ + Malonyl-CoA + ACP <-> CoA + Malonyl-acyl-carrierprotein- in the cytosol. FabD (EC 2.3.1.39, 2.3.1.85, 2.3.1.86), encoded by wcb:AO080_10035.
- Butyryl-ACP + Malonyl-acyl-carrierprotein- <-> 3-Oxohexanoyl-[acp] + ACP + CO2 in the cytosol. 3-oxo-hexanoyl-[acyl-carrier protein] synthase (EC 2.3.1.179, 2.3.1.180, 2.3.1.41), encoded by wcb:AO080_10025.
- NADP + D-3-Hydroxyhexanoyl-[acp] <-> NADPH + 3-Oxohexanoyl-[acp] in the cytosol. 3-Hydroxyhexanoyl-[Acyl-Carrier Protein] Reductase (EC 1.1.1.100, 2.3.1.85, 2.3.1.86), encoded by wcb:AO080_10030 or aaus:EP12_08740 or wcb:AO080_08485 or grs:C7S20_14120.
- Myristoyl-ACP + Malonyl-acyl-carrierprotein- <-> 3-oxohexadecanoyl-acp + CO2 + ACP in the cytosol. 3-oxoacyl-[acyl-carrier-protein] synthase (EC 2.3.1.179, 2.3.1.180, 2.3.1.41), encoded by wcb:AO080_10025.
- NADP + 2 H+ + R-3-hydroxypalmitoyl-acyl-carrierprotein- <-> NADPH + 3-oxohexadecanoyl-acp in the cytosol. (3R)-3-Hydroxypalmitoyl-[acyl-carrier-protein]:NADP+ oxidoreductase (EC 1.1.1.100, 2.3.1.85, 2.3.1.86), encoded by wcb:AO080_10030 or aaus:EP12_08740 or wcb:AO080_08485 or grs:C7S20_14120.
- Octanoyl-ACP + Malonyl-acyl-carrierprotein- <-> 3-oxodecanoyl-acp + CO2 + ACP in the cytosol. 3-oxo-decanoyl-[acyl-carrier protein] synthase (EC 2.3.1.179, 2.3.1.180, 2.3.1.41), encoded by wcb:AO080_10025.
- NADP + (R)-3-Hydroxydecanoyl-[acyl-carrier protein] <-> NADPH + H+ + 3-oxodecanoyl-acp in the cytosol. (3R)-3-Hydroxydecanoyl-[acyl-carrier-protein]:NADP+ oxidoreductase (EC 1.1.1.100, 2.3.1.85, 2.3.1.86), encoded by wcb:AO080_10030 or aaus:EP12_08740 or wcb:AO080_08485 or grs:C7S20_14120.
- Dodecanoyl-ACP + Malonyl-acyl-carrierprotein- <-> 3-oxotetradecanoyl-acp + CO2 + ACP in the cytosol. Beta-Ketoacyl-Acp Synthetase (EC 2.3.1.179, 2.3.1.180, 2.3.1.41), encoded by wcb:AO080_10025.
- NADP + HMA <-> NADPH + 3-oxotetradecanoyl-acp in the cytosol. 3-Oxo-Meristoyl-[Acyl-Carrier Protein] Reductase (EC 1.1.1.100, 2.3.1.85, 2.3.1.86), encoded by wcb:AO080_10030 or aaus:EP12_08740 or wcb:AO080_08485 or grs:C7S20_14120.
- Hexanoyl-ACP + H+ + Malonyl-acyl-carrierprotein- <-> 3-oxooctanoyl-acp + CO2 + ACP in the cytosol. 3-oxo-octanoyl-[acyl-carrier protein] synthase (EC 2.3.1.179, 2.3.1.180, 2.3.1.41), encoded by wcb:AO080_10025.
- NADP + (R)-3-Hydroxyoctanoyl-[acyl-carrier protein] <-> NADPH + H+ + 3-oxooctanoyl-acp in the cytosol. (3R)-3-Hydroxyoctanoyl-[acyl-carrier-protein]:NADP+ oxidoreductase (EC 1.1.1.100, 2.3.1.85, 2.3.1.86), encoded by wcb:AO080_10030 or aaus:EP12_08740 or wcb:AO080_08485 or grs:C7S20_14120.
- Acetyl-ACP + Malonyl-acyl-carrierprotein- <-> Acetoacetyl-ACP + CO2 + ACP in the cytosol. Acetoacetyl-[Acyl-Carrier Protein] Synthase (EC 2.3.1.179, 2.3.1.180, 2.3.1.41), encoded by wcb:AO080_10025.
- NADP + (R)-3-Hydroxybutanoyl-[acyl-carrier protein] <-> NADPH + Acetoacetyl-ACP in the cytosol. (3R)-3-Hydroxybutanoyl-[acyl-carrier protein]:NADP+ oxidoreductase (EC 1.1.1.100, 2.3.1.85, 2.3.1.86), encoded by wcb:AO080_10030 or aaus:EP12_08740 or wcb:AO080_08485 or grs:C7S20_14120.
- Decanoyl-ACP + Malonyl-acyl-carrierprotein- <-> 3-oxododecanoyl-acp + CO2 + ACP in the cytosol. 3-oxo-dodecanoyl-[acyl-carrier protein] synthase (EC 2.3.1.179, 2.3.1.180, 2.3.1.41), encoded by wcb:AO080_10025.
- NADP + D-3-Hydroxydodecanoyl-[acp] <-> NADPH + 3-oxododecanoyl-acp in the cytosol. 3-Oxo-Dodecanoyl-[Acyl-Carrier Protein] Reductase (EC 1.1.1.100, 2.3.1.85, 2.3.1.86), encoded by wcb:AO080_10030 or aaus:EP12_08740 or wcb:AO080_08485 or grs:C7S20_14120.
- hexadecanoyl-acp + H+ + Malonyl-acyl-carrierprotein- <-> 3-Oxostearoyl-[acp] + CO2 + ACP in the cytosol. 3-Oxoacyl-[Acyl-Carrier-Protein] Synthase Homolog (EC 2.3.1.-, 2.3.1.179, 2.3.1.41), encoded by wcb:AO080_10025.
- H2O + Octanoyl-ACP <-> octanoate + H+ + ACP in the cytosol. Fatty-Acyl-Acp Hydrolase (N-C8:0) (EC 3.1.2.-, 3.1.2.14), encoded by wcb:AO080_03660.
- H2O + Decanoyl-ACP <-> Decanoate + H+ + ACP in the cytosol. Fatty-Acyl-Acp Hydrolase (N-C10:0) (EC 3.1.2.-, 3.1.2.14), encoded by wcb:AO080_03660.
- H2O + Dodecanoyl-ACP <-> ddca + H+ + ACP in the cytosol. 3.1.2.21-RXN (EC 3.1.2.14), encoded by wcb:AO080_03660.
- NAD + Butyryl-ACP <-> But-2-enoyl-[acyl-carrier protein] + NADH + 2 H+ in the cytosol. 2enoyl-acp reductase (c4:0) (EC 1.3.1.9, 2.3.1.86), encoded by gha:NCTC10459_00033 or wcb:AO080_10040.
- (R)-3-Hydroxybutanoyl-[acyl-carrier protein] <-> H2O + But-2-enoyl-[acyl-carrier protein] in the cytosol. Crotonoyl-[Acyl-Carrier-Protein] Hydratase (EC 4.2.1.58), encoded by wcb:AO080_10060 or wcb:AO080_10015.
- NAD + Myristoyl-ACP <-> (2E)-Tetradecenoyl-[acp] + NADH + 2 H+ in the cytosol. C-acyltransferase(decarboxylating, oxoacyl- and enoyl-reducing) (EC 1.3.1.9, 2.3.1.86), encoded by gha:NCTC10459_00033 or wcb:AO080_10040.
- HMA <-> H2O + (2E)-Tetradecenoyl-[acp] in the cytosol. Fatty-Acid Synthase (EC 2.3.1.85, 2.3.1.86, 4.2.1.59), encoded by wcb:AO080_10060 or wcb:AO080_10015.
- NAD + Dodecanoyl-ACP <-> (2E)-Dodecenoyl-[acp] + NADH + 2 H+ in the cytosol. Trans Dodec-2-Enoyl-[Acp] Reductase (EC 1.3.1.9, 2.3.1.86), encoded by gha:NCTC10459_00033 or wcb:AO080_10040.
- D-3-Hydroxydodecanoyl-[acp] <-> H2O + (2E)-Dodecenoyl-[acp] in the cytosol. Fatty-Acid Synthase (EC 2.3.1.85, 2.3.1.86, 4.2.1.58), encoded by wcb:AO080_10060 or wcb:AO080_10015.
- NAD + hexadecanoyl-acp <-> (2E)-Hexadecenoyl-[acp] + NADH + H+ in the cytosol. 2enoyl-acp reductase (c16:0) (EC 1.3.1.9, 2.3.1.86), encoded by gha:NCTC10459_00033 or wcb:AO080_10040.
- R-3-hydroxypalmitoyl-acyl-carrierprotein- + 2 H+ <-> H2O + (2E)-Hexadecenoyl-[acp] in the cytosol. Fatty-Acid Synthase (EC 2.3.1.85, 2.3.1.86, 4.2.1.61), encoded by wcb:AO080_10060 or wcb:AO080_10015.
- NAD + Octanoyl-ACP <-> (2E)-Octenoyl-[acp] + NADH + H+ in the cytosol. Trans Oct-2-Enoyl-[Acp] Reductase (EC 1.3.1.9, 2.3.1.86), encoded by gha:NCTC10459_00033 or wcb:AO080_10040.
- (R)-3-Hydroxyoctanoyl-[acyl-carrier protein] <-> H2O + (2E)-Octenoyl-[acp] in the cytosol. Fatty-Acid Synthase (EC 2.3.1.85, 2.3.1.86, 4.2.1.58), encoded by wcb:AO080_10060 or wcb:AO080_10015.
- NAD + Decanoyl-ACP <-> (2E)-Decenoyl-[acp] + NADH + 2 H+ in the cytosol. 2enoyl-acp reductase (c10:0) (EC 1.3.1.9, 2.3.1.86), encoded by gha:NCTC10459_00033 or wcb:AO080_10040.
- (R)-3-Hydroxydecanoyl-[acyl-carrier protein] <-> H2O + H+ + (2E)-Decenoyl-[acp] in the cytosol. Fatty-Acid Synthase (EC 2.3.1.85, 2.3.1.86, 4.2.1.58), encoded by wcb:AO080_10060 or wcb:AO080_10015.
- NAD + Hexanoyl-ACP <-> (2E)-Hexenoyl-[acp] + NADH + H+ in the cytosol. Trans Hex-2-Enoyl-[Acp]-Reductase (EC 1.3.1.9, 2.3.1.86), encoded by gha:NCTC10459_00033 or wcb:AO080_10040.
- D-3-Hydroxyhexanoyl-[acp] <-> H2O + (2E)-Hexenoyl-[acp] in the cytosol. Fatty-Acid Synthase (EC 2.3.1.85, 2.3.1.86, 4.2.1.58), encoded by wcb:AO080_10060 or wcb:AO080_10015.
- ATP + CoA + Palmitate -> PPi + AMP + H+ + Palmitoyl-CoA in the cytosol. Acyl-Coenzyme A Ligase (EC 6.2.1.3), encoded by bgm:CAL15_20670.

Genes: wcb:AO080_10025, wcb:AO080_10000, wcb:AO080_10020, wcb:AO080_08285, wcb:AO080_08275, wcb:AO080_08290, wcb:AO080_08280, wcb:AO080_10005, wcb:AO080_10010, gha:NCTC10459_00033, wcb:AO080_10040, wcb:AO080_10035, wcb:AO080_10060, wcb:AO080_10015, wcb:AO080_10030, aaus:EP12_08740, wcb:AO080_08485, grs:C7S20_14120, bgm:CAL15_20670, wcb:AO080_03660